One subsystem of Oribacterium_sp._P6A1_[OrispP6A1_FD]-draft (thh32/MiMiC2), a genome-scale metabolic model of Oribacterium sp. P6A1: 19 reactions and 1 gene.

1. (S)-3-Hydroxybutanoyl-CoA:NAD+ oxidoreductase, EC 1.1.1.35
   NAD + (S)-3-Hydroxybutyryl-CoA <-> H+ + NADH + Acetoacetyl-CoA  (cytosol)
   Genes: scaffold00025_34129_35013

2. (S)-3-Hydroxyhexadecanoyl-CoA:NAD+ oxidoreductase, EC 1.1.1.35
   NAD + (S)-3-Hydroxyhexadecanoyl-CoA <-> H+ + NADH + 3-Oxopalmitoyl-CoA  (cytosol)
   Genes: scaffold00025_34129_35013

3. (S)-3-Hydroxydodecanoyl-CoA:NAD+ oxidoreductase, EC 1.1.1.35
   NAD + (S)-3-Hydroxydodecanoyl-CoA <-> H+ + NADH + 3-Oxododecanoyl-CoA  (cytosol)
   Genes: scaffold00025_34129_35013

4. (S)-Hydroxydecanoyl-CoA:NAD+ oxidoreductase, EC 1.1.1.35
   NAD + (S)-Hydroxydecanoyl-CoA <-> H+ + NADH + 3-Oxodecanoyl-CoA  (cytosol)
   Genes: scaffold00025_34129_35013

5. (S)-Hydroxyoctanoyl-CoA:NAD+ oxidoreductase, EC 1.1.1.35
   NAD + (S)-Hydroxyoctanoyl-CoA <-> H+ + NADH + 3-Oxooctanoyl-CoA  (cytosol)
   Genes: scaffold00025_34129_35013

6. (S)-Hydroxyhexanoyl-CoA:NAD+ oxidoreductase, EC 1.1.1.35
   NAD + (S)-Hydroxyhexanoyl-CoA <-> H+ + NADH + 3-Oxohexanoyl-CoA  (cytosol)
   Genes: scaffold00025_34129_35013

7. 3alpha,7alpha,24-trihydroxy-5beta-cholestanoyl-CoA:NAD+ oxidoreductase, EC 1.1.1.35
   NAD + 3alpha,7alpha,24-Trihydroxy-5beta-cholestanoyl-CoA <-> H+ + NADH + 3alpha,7alpha-Dihydroxy-5beta-24-oxocholestanoyl-CoA  (cytosol)
   Genes: scaffold00025_34129_35013

8. 3alpha,7alpha,12alpha,24-tetrahydroxy-5beta-cholestanoyl-CoA:NAD+ oxidoreductase, EC 1.1.1.35
   NAD + 3alpha,7alpha,12alpha,24-Tetrahydroxy-5beta-cholestanoyl-CoA <-> H+ + NADH + 3alpha,7alpha,12alpha-Trihydroxy-5beta-24-oxocholestanoyl-CoA  (cytosol)
   Genes: scaffold00025_34129_35013

9. 3alpha,7alpha,12alpha,24-tetrahydroxy-5beta-cholestanoyl-CoA:NAD+ oxidoreductase, EC 1.1.1.35
   NAD + (24R,25R)-3alpha,7alpha,12alpha,24-Tetrahydroxy-5beta-cholestan-26- oyl-CoA <-> H+ + NADH + 3alpha,7alpha,12alpha-Trihydroxy-5beta-24-oxocholestanoyl-CoA  (cytosol)
   Genes: scaffold00025_34129_35013

10. (3S)-3-Hydroxyacyl-CoA:NAD+ oxidoreductase, EC 1.1.1.35
   NAD + (Hydroxymethylphenyl)succinyl-CoA <-> H+ + NADH + Benzoylsuccinyl-CoA  (cytosol)
   Genes: scaffold00025_34129_35013

11. (S)-3-hydroxyacyl-CoA:NAD+ oxidoreductase, EC 1.1.1.35
   H+ + NADH + 3-Oxoadipyl-CoA -> NAD + (3S)-3-Hydroxyadipyl-CoA  (cytosol)
   Genes: scaffold00025_34129_35013

12. (3S)-3-Hydroxyacyl-CoA:NAD+ oxidoreductase, EC 1.1.1.35
   NAD + (S)-3-Hydroxyacyl-CoA <-> H+ + NADH + 3-Oxoacyl-CoA  (cytosol)
   Genes: scaffold00025_34129_35013

13. (S)-3-Hydroxytetradecanoyl-CoA:NAD+ oxidoreductase, EC 1.1.1.35
   H+ + NADH + 3-Oxotetradecanoyl-CoA -> NAD + (S)-3-Hydroxytetradecanoyl-CoA  (cytosol)
   Genes: scaffold00025_34129_35013

14. rxn07680, EC 1.1.1.35
   NAD + 3-Hydroxy-OPC8-CoA <-> H+ + NADH + 3-Oxo-OPC8-CoA  (cytosol)
   Genes: scaffold00025_34129_35013

15. rxn07684, EC 1.1.1.35
   NAD + 3-Hydroxy-OPC6-CoA <-> H+ + NADH + 3-Oxo-OPC6-CoA  (cytosol)
   Genes: scaffold00025_34129_35013

16. rxn07688, EC 1.1.1.35
   NAD + 3-Hydroxy-OPC4-CoA <-> H+ + NADH + 3-Oxo-OPC4-CoA  (cytosol)
   Genes: scaffold00025_34129_35013

17. 3-hydroxy-5-methylhex-4-enoyl-CoA:NAD+ oxidoreductase, EC 1.1.1.35
   NAD + 3-Hydroxy-5-methylhex-4-enoyl-CoA <-> H+ + NADH + 5-Methyl-3-oxo-4-hexenoyl-CoA  (cytosol)
   Genes: scaffold00025_34129_35013

18. 3-hydroxyacyl-CoA dehydrogenase (3-oxooctadecanoyl-CoA), EC 1.1.1.35
   NAD + (S)-3-Hydroxyoctadecanoyl-CoA -> H+ + NADH + 3-Oxostearoyl-CoA  (cytosol)
   Genes: scaffold00025_34129_35013

19. 3-Hydroxy-2-methylpropanoate:NAD+ oxidoreductase, EC 1.1.1.35
   NAD + (2R)-3-hydroxy-2-methylpropanoate <-> H+ + NADH + (2S)-2-methyl-3-oxopropanoate  (cytosol)
   Genes: scaffold00025_34129_35013

Subsystem: L-glutamate degradation V (via hydroxyglutarate)